N-Glycan biosynthesis in Zunongwangia profunda (strain DSM 18752 / CCTCC AB 206139 / SM-A87)
Subsystem of Path2Models BMID000000141111, a genome-scale metabolic model of Zunongwangia profunda (strain DSM 18752 / CCTCC AB 206139 / SM-A87). It holds 1 reaction and 1 gene.
The model assigns no subsystems; reactions are grouped by the KEGG pathway of their KEGG reaction, so a group may be only a fragment of its pathway. Arrows are two-way because the pipeline did not curate directions.

1. GDPmannose:dolichyl-phosphate O-beta-D-mannosyltransferase, EC 2.4.1.83
   H(+) + GDP-alpha-D-mannose + Dolichyl phosphate <=> Dolichyl phosphate D-mannose + GDP(2-)  (intracellular)
   Genes: ZPR_RS02340 [ZPR_0490]
   KEGG R01009